Nitrogen Metabolism in Klebsiella pneumoniae strain KP12779
Subsystem of iYL1228 strain model KP12779, a genome-scale metabolic model of Klebsiella pneumoniae strain KP12779. It holds 6 reactions and 4 genes.

1. 4-(2-Aminoethyl)-1,2-benzenediol:oxygen oxidoreductase(deaminating)(flavin-containing), EC 1.4.3.21, 1.4.3.4, 1.4.9.2
   Dopamine + H2O + O2 -> 3,4-Dihydroxyphenylacetaldehyde + Hydrogen peroxide + Ammonium  (periplasm)
   Genes: tynA

2. NADH:flavorubredoxin oxidoreductase, EC 1.7.1.14
   H+ + NADH + 2 Nitric oxide -> H2O + Nitrous oxide + NAD+  (cytosol)
   Genes: norV and ygbD

3. Nitric oxide dioxygenase, EC 1.14.12.17
   NADH + 2 Nitric oxide + 2 O2 -> H+ + NAD+ + 2 Nitrate  (cytosol)
   Genes: hmpA

4. Nitric oxide dioxygenase, EC 1.14.12.17
   NADPH + 2 Nitric oxide + 2 O2 -> H+ + NADP+ + 2 Nitrate  (cytosol)
   Genes: hmpA

5. Phenethylamine oxidase, EC 1.4.3.21, 1.4.3.22, 1.4.3.4
   H2O + O2 + Phenethylamine -> Hydrogen peroxide + Ammonium + Phenylacetaldehyde  (periplasm)
   Genes: tynA

6. Tyramine:oxygen oxidoreductase(deaminating)(flavin-containing) (periplasm), EC 1.4.3.21, 1.4.3.22, 1.4.3.4
   H2O + O2 + Tyramine -> 4-Hydroxyphenylacetaldehyde + Hydrogen peroxide + Ammonium  (periplasm)
   Genes: tynA

Genes: tynA, norV, ygbD, hmpA